One subsystem of Path2Models BMID000000140736, a genome-scale metabolic model of Sphingobium chlorophenolicum L-1: 20 reactions and 30 genes.
The model assigns no subsystems; reactions are grouped by the KEGG pathway of their KEGG reaction, so a group may be only a fragment of its pathway. Arrows are two-way because the pipeline did not curate directions.

reaction | equation | compartment | EC | gene rule | PMID
D-fructose-1,6-bisphosphate D-glyceraldehyde-3-phosphate-lyase (glycerone-phosphate-forming) | D-fructofuranose 1,6-bisphosphate(4-) <-> D-glyceraldehyde 3-phosphate + glycerone phosphate | intracellular | 4.1.2.13 | Sphch_1193 or MetaCyc_GJJA_1215_MONOMER | -
D-glyceraldehyde-3-phosphate:NAD+ oxidoreductase (phosphorylating) | H(+) + NADH(2-) + 3-phosphonato-D-glyceroyl phosphate(4-) <-> D-glyceraldehyde 3-phosphate + NAD(+) + phosphate | intracellular | 1.2.1.12, 1.2.1.13, 1.2.1.59 | Sphch_1195 or MetaCyc_GJJA_1217_MONOMER | -
D-glyceraldehyde-3-phosphate aldose-ketose-isomerase | glycerone phosphate <-> D-glyceraldehyde 3-phosphate | intracellular | 5.3.1.1 | Sphch_1261 or MetaCyc_GJJA_1287_MONOMER | -
Sedoheptulose-7-phosphate:D-glyceraldehyde-3-phosphate glycolaldehyde transferase | sedoheptulose 7-phosphate(2-) + D-glyceraldehyde 3-phosphate <-> D-xylulose 5-phosphate(2-) + D-ribose 5-phosphate | intracellular | 2.2.1.1 | Sphch_1196 or MetaCyc_GJJA_558_MONOMER | -
D-ribose-5-phosphate aldose-ketose-isomerase | D-ribulose 5-phosphate(2-) <-> D-ribose 5-phosphate | intracellular | 5.3.1.20, 5.3.1.6 | Sphch_0627 | -
D-Ribulose-5-phosphate 3-epimerase | D-xylulose 5-phosphate(2-) <-> D-ribulose 5-phosphate(2-) | intracellular | 5.1.3.1 | Sphch_2273 or MetaCyc_GJJA_2315_MONOMER | -
D-Fructose 6-phosphate:D-glyceraldehyde-3-phosphate glycolaldehyde transferase | D-xylulose 5-phosphate(2-) + D-erythrose 4-phosphate(2-) <-> D-glyceraldehyde 3-phosphate + beta-D-fructofuranose 6-phosphate(2-) | intracellular | 2.2.1.1 | Sphch_1196 or MetaCyc_GJJA_558_MONOMER | -
D-glyceraldehyde-3-phosphate:NADP+ oxidoreductase (phosphorylating) | H(+) + 3-phosphonato-D-glyceroyl phosphate(4-) + NADPH <-> NADP(+) + D-glyceraldehyde 3-phosphate + phosphate | intracellular | 1.2.1.13, 1.2.1.59 | Sphch_1195 | -
(S)-Malate:NADP+ oxidoreductase(oxaloacetate-decarboxylating) | CO(2) + pyruvate + NADPH <-> NADP(+) + (S)-malate | intracellular | 1.1.1.38, 1.1.1.39, 1.1.1.40, 4.1.1.3 | Sphch_0642 or Sphch_2205 or MetaCyc_GJJA_1382_MONOMER | -
(S)-malate:NAD+ oxidoreductase | H(+) + NADH(2-) + oxaloacetate <-> NAD(+) + (S)-malate | intracellular | 1.1.1.299, 1.1.1.37, 1.1.1.38 | Sphch_1354 | -
(S)-malate:NAD+ oxidoreductase (decarboxylating) | NAD(+) + (S)-malate <-> NADH(2-) + CO(2) + pyruvate | intracellular | 1.1.1.38, 1.1.1.39, 1.1.1.40, 4.1.1.3 | Sphch_0642 or Sphch_2205 or MetaCyc_GJJA_1382_MONOMER | -
ATP:oxaloacetate carboxy-lyase (transphosphorylating;phosphoenolpyruvate-forming) | CO(2) + ADP + phosphoenolpyruvate <-> ATP + oxaloacetate | intracellular | 4.1.1.49 | Sphch_1622 or Sphch_2430 or MetaCyc_GJJA_1654_MONOMER | -
L-Aspartate:2-oxoglutarate aminotransferase | oxaloacetate + L-glutamate <-> 2-oxoglutarate + L-aspartate(1-) | intracellular | 2.6.1.1 | Sphch_1556 or MetaCyc_GJJA_1105_MONOMER or MetaCyc_GJJA_1586_MONOMER | -
L-Alanine:2-oxoglutarate aminotransferase | pyruvate + L-glutamate <-> 2-oxoglutarate + L-alanine zwitterion | intracellular | 2.6.1.2 | Sphch_2556 | -
phosphate:oxaloacetate carboxy-lyase (adding phosphate;phosphoenolpyruvate-forming) | H(+) + oxaloacetate + phosphate <-> CO(2) + H2O + phosphoenolpyruvate | intracellular | 4.1.1.31 | Sphch_2430 or Sphch_1622 | -
ATP:pyruvate,phosphate phosphotransferase | pyruvate + ATP + phosphate <-> H(+) + diphosphate(3-) + AMP + phosphoenolpyruvate | intracellular | 2.7.9.1 | Sphch_0830 or MetaCyc_GJJA_846_MONOMER | -
(S)-malate:NADP+ oxidoreductase | H(+) + oxaloacetate + NADPH <-> NADP(+) + (S)-malate | intracellular | 1.1.1.299, 1.1.1.82 | Sphch_1354 or MetaCyc_GJJA_1382_MONOMER | -
D-Fructose-1,6-bisphosphate 1-phosphohydrolase | H2O + D-fructofuranose 1,6-bisphosphate(4-) <-> beta-D-fructofuranose 6-phosphate(2-) + phosphate | intracellular | 3.1.3.11 | Sphch_0119 or Sphch_2881 or MetaCyc_GJJA_119_MONOMER or MetaCyc_GJJA_2934_MONOMER | -
Sedoheptulose 1,7-bisphosphate D-glyceraldehyde-3-phosphate-lyase | D-erythrose 4-phosphate(2-) + glycerone phosphate <-> sedoheptulose 1,7-bisphosphate(4-) | intracellular | 4.1.2.-, 4.1.2.13 | Sphch_1193 | -
ATP:3-phospho-D-glycerate 1-phosphotransferase | 3-phosphonato-D-glyceroyl phosphate(4-) + ADP <-> 3-phospho-D-glycerate + ATP | intracellular | 2.7.2.3 | Sphch_1194 or MetaCyc_GJJA_1216_MONOMER | -

Subsystem: Carbon fixation in photosynthetic organisms